A KEGG organism pathway
Organism: Streptomyces davaonensis (Prokaryotes > Bacteria > Actinomycetota > Streptomyces) (part 2 of 2)
The steps and any description are KEGG's general ones. This genome's genes are matched to them by orthology.

[Reaction sequence 15 (genes listed for only part of it)]
(1) GTP => 2,5-Diamino-6-(5-phospho-D-ribosylamino)pyrimidin-4(3H)-one. GTP + 4 H2O <=> Formate + 2,5-Diamino-6-(5-phospho-D-ribosylamino)pyrimidin-4(3H)-one + 2 Orthophosphate (R00425, EC 3.5.4.25). Catalysed by GTP cyclohydrolase II: ribA1 (BN159_1827), ribA3 (BN159_4727); 3,4-dihydroxy 2-butanone 4-phosphate synthase / GTP cyclohydrolase II: ribA1 (BN159_1827), ribA9 (BN159_8007), ribA5 (BN159_7146).
(2) 2,5-Diamino-6-(5-phospho-D-ribosylamino)pyrimidin-4(3H)-one => 5-Amino-6-(5'-phosphoribosylamino)uracil. Reaction R03459. No gene is listed for this step.
(3) 5-Amino-6-(5'-phosphoribosylamino)uracil => 5-Amino-6-(5'-phospho-D-ribitylamino)uracil. Reaction R03458. No gene is listed for this step.
(4) 5-Amino-6-(5'-phospho-D-ribitylamino)uracil => 5-Amino-6-(1-D-ribitylamino)uracil. 5-Amino-6-(5'-phospho-D-ribitylamino)uracil + H2O <=> 5-Amino-6-(1-D-ribitylamino)uracil + Orthophosphate (R07280, EC 3.1.3.104). Catalysed by FMN hydrolase / 5-amino-6-(5-phospho-D-ribitylamino)uracil phosphatase: BN159_7699.
(5) New starting compound: D-Ribulose 5-phosphate => L-3,4-Dihydroxybutan-2-one 4-phosphate. D-Ribulose 5-phosphate <=> L-3,4-Dihydroxybutan-2-one 4-phosphate + Formate (R07281, EC 4.1.99.12). Catalysed by 3,4-dihydroxy 2-butanone 4-phosphate synthase: ribA9; 3,4-dihydroxy 2-butanone 4-phosphate synthase / GTP cyclohydrolase II: ribA1, ribA9, ribA5.
(6) 5-Amino-6-(1-D-ribitylamino)uracil + L-3,4-Dihydroxybutan-2-one 4-phosphate => 6,7-Dimethyl-8-(D-ribityl)lumazine. 5-Amino-6-(1-D-ribitylamino)uracil + L-3,4-Dihydroxybutan-2-one 4-phosphate <=> 6,7-Dimethyl-8-(D-ribityl)lumazine + 2 H2O + Orthophosphate (R04457, EC 2.5.1.78). Catalysed by 6,7-dimethyl-8-ribityllumazine synthase: ribH (BN159_7147).
(7) 6,7-Dimethyl-8-(D-ribityl)lumazine => Riboflavin. 2 6,7-Dimethyl-8-(D-ribityl)lumazine <=> Riboflavin + 5-Amino-6-(1-D-ribitylamino)uracil (R00066, EC 2.5.1.9). Catalysed by riboflavin synthase: ribB (BN159_7144), ribC3 (BN159_7986).
(8) Riboflavin => FMN. ATP + Riboflavin <=> ADP + FMN (R00549, EC 2.7.1.26). Catalysed by riboflavin kinase / FMN adenylyltransferase: ribC1 (BN159_2715).
(9) FMN => FAD. ATP + FMN <=> Diphosphate + FAD (R00161, EC 2.7.7.2). Catalysed by riboflavin kinase / FMN adenylyltransferase: ribC1.

[Reaction sequence 16]
(1) L-Glutamine => Carbamoyl phosphate. 2 ATP + L-Glutamine + HCO3- + H2O <=> 2 ADP + Orthophosphate + L-Glutamate + Carbamoyl phosphate (R00575, EC 6.3.5.5). Catalysed by carbamoyl-phosphate synthase large subunit: carB (BN159_7105); carbamoyl-phosphate synthase small subunit: carA (BN159_7104).
(2) Carbamoyl phosphate => N-Carbamoyl-L-aspartate. Carbamoyl phosphate + L-Aspartate <=> Orthophosphate + N-Carbamoyl-L-aspartate (R01397, EC 2.1.3.2). Catalysed by aspartate carbamoyltransferase catalytic subunit: pyrB (BN159_7101).
(3) N-Carbamoyl-L-aspartate => (S)-Dihydroorotate. (S)-Dihydroorotate + H2O <=> N-Carbamoyl-L-aspartate (R01993, EC 3.5.2.3). Catalysed by dihydroorotase: pyrC (BN159_7102).
(4) (S)-Dihydroorotate => Orotate. (S)-Dihydroorotate + Quinone <=> Orotate + Hydroquinone (R01868, EC 1.3.5.2). Catalysed by dihydroorotate dehydrogenase: pyrD (BN159_7106).
(5) Orotate + 5-Phospho-alpha-D-ribose 1-diphosphate => Orotidine 5'-phosphate. Orotidine 5'-phosphate + Diphosphate <=> Orotate + 5-Phospho-alpha-D-ribose 1-diphosphate (R01870, EC 2.4.2.10). Catalysed by orotate phosphoribosyltransferase: pyrE (BN159_4215), pyrE (BN159_p14).
(6) Orotidine 5'-phosphate => UMP. Orotidine 5'-phosphate <=> UMP + CO2 (R00965, EC 4.1.1.23). Catalysed by orotidine-5'-phosphate decarboxylase: pyrF (BN159_7107).

[Reaction sequence 17 (genes listed for only part of it)]
(1) Sulfur-carrier protein => Adenylyl-[sulfur-carrier protein]. Reaction R07459. No gene is listed for this step.
(2) Adenylyl-[sulfur-carrier protein] => Thiocarboxy-[sulfur-carrier protein]. Reaction R07461. No gene is listed for this step.
(3) New starting compound: Glycine => Iminoglycine. Glycine + Oxygen <=> Iminoglycine + Hydrogen peroxide (R07463, EC 1.4.3.19). Catalysed by glycine oxidase: goxB (BN159_6331).
(4) 1-Deoxy-D-xylulose 5-phosphate + Iminoglycine + Thiocarboxy-[sulfur-carrier protein] => 2-[(2R,5Z)-2-Carboxy-4-methylthiazol-5(2H)-ylidene]ethyl phosphate. 1-Deoxy-D-xylulose 5-phosphate + Iminoglycine + Thiocarboxy-[sulfur-carrier protein] <=> 2-[(2R,5Z)-2-Carboxy-4-methylthiazol-5(2H)-ylidene]ethyl phosphate + Sulfur-carrier protein + 2 H2O (R10247, EC 2.8.1.10). Catalysed by thiazole synthase: thiG (BN159_6329).
(5) 2-[(2R,5Z)-2-Carboxy-4-methylthiazol-5(2H)-ylidene]ethyl phosphate => 2-(2-Carboxy-4-methylthiazol-5-yl)ethyl phosphate. Reaction R09977. No gene is listed for this step.
(6) New starting compound: Aminoimidazole ribotide => 4-Amino-2-methyl-5-(phosphooxymethyl)pyrimidine. Aminoimidazole ribotide + S-Adenosyl-L-methionine <=> 4-Amino-2-methyl-5-(phosphooxymethyl)pyrimidine + 5'-Deoxyadenosine + L-Methionine + Formate + CO (R03472, EC 4.1.99.17). Catalysed by phosphomethylpyrimidine synthase: thiC (BN159_4575).
(7) 4-Amino-2-methyl-5-(phosphooxymethyl)pyrimidine => 4-Amino-5-hydroxymethyl-2-methylpyrimidine diphosphate. ATP + 4-Amino-2-methyl-5-(phosphooxymethyl)pyrimidine <=> ADP + 4-Amino-5-hydroxymethyl-2-methylpyrimidine diphosphate (R04509, EC 2.7.4.7). Catalysed by hydroxymethylpyrimidine/phosphomethylpyrimidine kinase: thiD (BN159_2832).
(8) 4-Amino-5-hydroxymethyl-2-methylpyrimidine diphosphate + 2-(2-Carboxy-4-methylthiazol-5-yl)ethyl phosphate => Thiamin monophosphate. 4-Amino-5-hydroxymethyl-2-methylpyrimidine diphosphate + 2-(2-Carboxy-4-methylthiazol-5-yl)ethyl phosphate <=> Thiamin monophosphate + Diphosphate + CO2 (R10712, EC 2.5.1.3). Catalysed by thiamine-phosphate pyrophosphorylase: thiE (BN159_6335).
(9) Thiamin monophosphate => Thiamin diphosphate. ATP + Thiamin monophosphate <=> ADP + Thiamin diphosphate (R00617, EC 2.7.4.16). Catalysed by thiamine-monophosphate kinase: BN159_2833.

[Reaction sequence 18 (genes listed for only part of it)]
(1) L-Tryptophan => L-Formylkynurenine. L-Tryptophan + Oxygen <=> L-Formylkynurenine (R00678, EC 1.13.11.11). Catalysed by tryptophan 2,3-dioxygenase: BN159_4211.
(2) L-Formylkynurenine => L-Kynurenine. Reaction R01959. No gene is listed for this step.
(3) L-Kynurenine => 3-Hydroxy-L-kynurenine. Reaction R01960. No gene is listed for this step.
(4) 3-Hydroxy-L-kynurenine => 3-Hydroxyanthranilate. 3-Hydroxy-L-kynurenine + H2O <=> 3-Hydroxyanthranilate + L-Alanine (R02668, EC 3.7.1.3). Catalysed by kynureninase: kynU (BN159_4210).
(5) 3-Hydroxyanthranilate => 2-Amino-3-carboxymuconate semialdehyde. Reaction R02665. No gene is listed for this step.
(6) 2-Amino-3-carboxymuconate semialdehyde => Quinolinate. Quinolinate + H2O <=> 2-Amino-3-carboxymuconate semialdehyde (R04293). Non-enzymatic.
(7) Quinolinate => Nicotinate D-ribonucleotide. Reaction R03348 (nadC), as in step 3 of reaction sequence 6.
(8) Nicotinate D-ribonucleotide => Deamino-NAD+. Reaction R03005 (nadD), as in step 4 of reaction sequence 6.
(9) Deamino-NAD+ => NAD+. Reaction R00257 (nadE2), as in step 5 of reaction sequence 6.

[Reaction sequence 19 (genes listed for only part of it)]
(1) GTP => (8S)-3',8-Cyclo-7,8-dihydroguanosine 5'-triphosphate. GTP + S-Adenosyl-L-methionine + Reduced acceptor <=> (8S)-3',8-Cyclo-7,8-dihydroguanosine 5'-triphosphate + 5'-Deoxyadenosine + L-Methionine + Acceptor (R09394, EC 4.1.99.22). Catalysed by GTP 3',8-cyclase: moaA (BN159_6710).
(2) (8S)-3',8-Cyclo-7,8-dihydroguanosine 5'-triphosphate => Precursor Z. (8S)-3',8-Cyclo-7,8-dihydroguanosine 5'-triphosphate + H2O <=> Precursor Z + Diphosphate (R11372, EC 4.6.1.17). Catalysed by cyclic pyranopterin monophosphate synthase: moaC (BN159_5088).
(3) Precursor Z => Molybdopterin. Precursor Z + 2 Thiocarboxy-[sulfur-carrier protein] <=> Molybdopterin + 2 Sulfur-carrier protein (R09395, EC 2.8.1.12). Catalysed by molybdopterin synthase catalytic subunit: moaE (BN159_3187).
(4) Molybdopterin => Adenylated molybdopterin. Reaction R09726. No gene is listed for this step.
(5) Adenylated molybdopterin => Molybdoenzyme molybdenum cofactor. Adenylated molybdopterin + Molybdate <=> Molybdoenzyme molybdenum cofactor + AMP + H2O (R09735, EC 2.10.1.1). Catalysed by molybdopterin molybdotransferase: BN159_4404, moaE2 (BN159_5087).

[Reaction sequence 20 (genes listed for only part of it)]
(1) Tetrahydrofolate => 5,10-Methylenetetrahydrofolate. 5,10-Methylenetetrahydrofolate + Glycine + H2O <=> Tetrahydrofolate + L-Serine (R00945, EC 2.1.2.1). Catalysed by glycine hydroxymethyltransferase: glyA1 (BN159_2936), glyA3 (BN159_3047), glyA5 (BN159_3574), BN159_4095.
(2) 5,10-Methylenetetrahydrofolate <=> 5,10-Methenyltetrahydrofolate. 5,10-Methylenetetrahydrofolate + NADP+ <=> 5,10-Methenyltetrahydrofolate + NADPH (R01220, EC 1.5.1.5). Catalysed by methylenetetrahydrofolate dehydrogenase (NADP+) / methenyltetrahydrofolate cyclohydrolase: folD1 (BN159_0998), folD2 (BN159_3596), folD2 (BN159_7406).
(3) 5,10-Methenyltetrahydrofolate <=> 10-Formyltetrahydrofolate. 5,10-Methenyltetrahydrofolate + H2O <=> 10-Formyltetrahydrofolate + H+ (R01655, EC 3.5.4.9). Catalysed by methylenetetrahydrofolate dehydrogenase (NADP+) / methenyltetrahydrofolate cyclohydrolase: folD1, folD2.
(4) 10-Formyltetrahydrofolate => Tetrahydrofolate. Reaction R00943. No gene is listed for this step.

[Further reactions]
1,4-Dihydroxy-2-naphthoyl-CoA => 1,4-Dihydroxy-2-naphthoate. 1,4-Dihydroxy-2-naphthoyl-CoA + H2O <=> 1,4-Dihydroxy-2-naphthoate + CoA (R07262, EC 3.1.2.28). Catalysed by 1,4-dihydroxy-2-naphthoyl-CoA hydrolase: BN159_6461.
Malonyl-[acp] methyl ester => 3-Ketoglutaryl-[acp] methyl ester. Malonyl-[acp] methyl ester + Malonyl-[acyl-carrier protein] <=> 3-Ketoglutaryl-[acp] methyl ester + CO2 + Acyl-carrier protein (R10115, EC 2.3.1.179). Catalysed by 3-oxoacyl-[acyl-carrier-protein] synthase II: BN159_3065, fabF1 (BN159_4443), fabF3 (BN159_5964), BN159_8030.
3-Ketoglutaryl-[acp] methyl ester => 3-Hydroxyglutaryl-[acp] methyl ester. 3-Ketoglutaryl-[acp] methyl ester + NADPH + H+ <=> 3-Hydroxyglutaryl-[acp] methyl ester + NADP+ (R10116, EC 1.1.1.100). Catalysed by 3-oxoacyl-[acyl-carrier protein] reductase: fabG1 (BN159_0682), BN159_1659, BN159_2065, BN159_2512, BN159_2689, yjgI1 (BN159_4461), BN159_6431, BN159_6694, fabG3 (BN159_6717), BN159_7256, yjgI3 (BN159_7780).
Glutaryl-[acp] methyl ester => 3-Ketopimeloyl-[acp] methyl ester. Glutaryl-[acp] methyl ester + Malonyl-[acyl-carrier protein] <=> 3-Ketopimeloyl-[acp] methyl ester + CO2 + Acyl-carrier protein (R10119, EC 2.3.1.179). Catalysed by 3-oxoacyl-[acyl-carrier-protein] synthase II: BN159_3065, fabF1, fabF3, BN159_8030.
3-Ketopimeloyl-[acp] methyl ester => 3-Hydroxypimeloyl-[acp] methyl ester. 3-Ketopimeloyl-[acp] methyl ester + NADPH + H+ <=> 3-Hydroxypimeloyl-[acp] methyl ester + NADP+ (R10120, EC 1.1.1.100). Catalysed by 3-oxoacyl-[acyl-carrier protein] reductase: fabG1, BN159_1659, BN159_2065, BN159_2512, BN159_2689, yjgI1, BN159_6431, BN159_6694, fabG3, BN159_7256, yjgI3.
Demethylmenaquinol => Menaquinol. Demethylmenaquinol + S-Adenosyl-L-methionine <=> Menaquinol + S-Adenosyl-L-homocysteine (R09736, EC 2.1.1.163). Catalysed by demethylmenaquinone methyltransferase / 2-methoxy-6-polyprenyl-1,4-benzoquinol methylase: ubiE (BN159_3827).
4-Hydroxybenzoate + all-trans-Polyprenyl diphosphate => 4-Hydroxy-3-polyprenylbenzoate. all-trans-Polyprenyl diphosphate + 4-Hydroxybenzoate <=> 4-Hydroxy-3-polyprenylbenzoate + Diphosphate (R05000, EC 2.5.1.39). Catalysed by 4-hydroxybenzoate polyprenyltransferase: BN159_3895.
4-Hydroxy-3-polyprenylbenzoate => 2-Polyprenylphenol. 2-Polyprenylphenol + CO2 <=> 4-Hydroxy-3-polyprenylbenzoate (R04985, EC 4.1.1.98). Catalysed by 4-hydroxy-3-polyprenylbenzoate decarboxylase: BN159_3896; flavin prenyltransferase: BN159_3894.
2-Methoxy-6-all-trans-polyprenyl-1,4-benzoquinol => 5-Methoxy-2-methyl-3-(all-trans-polyprenyl)benzene-1,4-diol. S-Adenosyl-L-methionine + 2-Methoxy-6-all-trans-polyprenyl-1,4-benzoquinol <=> S-Adenosyl-L-homocysteine + 5-Methoxy-2-methyl-3-(all-trans-polyprenyl)benzene-1,4-diol (R09737, EC 2.1.1.201). Catalysed by demethylmenaquinone methyltransferase / 2-methoxy-6-polyprenyl-1,4-benzoquinol methylase: ubiE.
D-Fructose 6-phosphate => D-Mannose 6-phosphate. D-Mannose 6-phosphate <=> D-Fructose 6-phosphate (R00772, EC 5.3.1.8). Catalysed by mannose-6-phosphate isomerase: BN159_5267.
D-Mannose 1-phosphate => GDP-mannose. GTP + D-Mannose 1-phosphate <=> Diphosphate + GDP-mannose (R00885, EC 2.7.7.13). Catalysed by mannose-1-phosphate guanylyltransferase: BN159_5253.
7,8-Dihydroneopterin => 6-(Hydroxymethyl)-7,8-dihydropterin. 7,8-Dihydroneopterin <=> Glycolaldehyde + 6-(Hydroxymethyl)-7,8-dihydropterin (R03504, EC 4.1.2.25). Catalysed by 7,8-dihydroneopterin aldolase/epimerase/oxygenase: folB (BN159_4054).
6-(Hydroxymethyl)-7,8-dihydropterin => Dihydropteroate. 6-(Hydroxymethyl)-7,8-dihydropterin + 4-Aminobenzoate <=> Dihydropteroate + H2O (R03066, EC 2.5.1.15). Catalysed by dihydropteroate synthase: folP2 (BN159_3269), folP1 (BN159_4052).
6-Hydroxymethyl-7,8-dihydropterin diphosphate => Dihydropteroate. 6-Hydroxymethyl-7,8-dihydropterin diphosphate + 4-Aminobenzoate <=> Diphosphate + Dihydropteroate (R03067, EC 2.5.1.15). Catalysed by dihydropteroate synthase: folP2, folP1.
Dihydropteroate => Dihydrofolate. ATP + Dihydropteroate + L-Glutamate <=> ADP + Orthophosphate + Dihydrofolate (R02237, EC 6.3.2.12, 6.3.2.17). Catalysed by dihydrofolate synthase / folylpolyglutamate synthase: BN159_5678.
D-Glucose 1-phosphate => UDP-glucose. UTP + D-Glucose 1-phosphate <=> Diphosphate + UDP-glucose (R00289, EC 2.7.7.9). Catalysed by UTP--glucose-1-phosphate uridylyltransferase: yngB (BN159_5086).
UDP-glucose => UDP-glucuronate. UDP-glucose + H2O + 2 NAD+ <=> UDP-glucuronate + 2 NADH + 2 H+ (R00286, EC 1.1.1.22). Catalysed by UDPglucose 6-dehydrogenase: rkpK1 (BN159_0695), rkpK3 (BN159_5239).
L-Gulonate => L-Gulono-1,4-lactone. L-Gulono-1,4-lactone + H2O <=> L-Gulonate (R02933, EC 3.1.1.17). Catalysed by gluconolactonase: BN159_0814.
2-Oxo-3-hydroxy-4-phosphobutanoate <=> O-Phospho-4-hydroxy-L-threonine. O-Phospho-4-hydroxy-L-threonine + 2-Oxoglutarate <=> 2-Oxo-3-hydroxy-4-phosphobutanoate + L-Glutamate (R05085, EC 2.6.1.52). Catalysed by phosphoserine aminotransferase: serC (BN159_4932).
Pyridoxine phosphate => Pyridoxal phosphate. Pyridoxine phosphate + Oxygen <=> Hydrogen peroxide + Pyridoxal phosphate (R00278, EC 1.4.3.5). Catalysed by pyridoxamine 5'-phosphate oxidase: pdxH (BN159_4953), BN159_4997.
(2S)-2-Phospholactate => (2S)-Lactyl-2-diphospho-5'-guanosine. (2S)-2-Phospholactate + GTP <=> (2S)-Lactyl-2-diphospho-5'-guanosine + Diphosphate (R09397, EC 2.7.7.68). Catalysed by 2-phospho-L-lactate/phosphoenolpyruvate guanylyltransferase: cofC (BN159_2839).
(2S)-Lactyl-2-diphospho-5'-guanosine + 7,8-Didemethyl-8-hydroxy-5-deazariboflavin => Coenzyme F420-0. 7,8-Didemethyl-8-hydroxy-5-deazariboflavin + (2S)-Lactyl-2-diphospho-5'-guanosine <=> Coenzyme F420-0 + GMP (R09398, EC 2.7.8.28). Catalysed by LPPG:FO 2-phospho-L-lactate transferase: cofD (BN159_5256).
3-Sulfopyruvate => Sulfoacetaldehyde. 3-Sulfopyruvate <=> Sulfoacetaldehyde + CO2 (R05774, EC 4.1.1.79). Catalysed by sulfopyruvate decarboxylase subunit alpha: BN159_4096; sulfopyruvate decarboxylase subunit beta: BN159_4097.
3-Aminopropanal => beta-Alanine. 3-Aminopropanal + NAD+ + H2O <=> beta-Alanine + NADH + H+ (R00904, EC 1.2.1.3). Catalysed by aldehyde dehydrogenase (NAD+): dhaS (BN159_3486), yfmT (BN159_4075), BN159_6072, BN159_6862.
8-Amino-7-(carboxyamino)nonanoate => Dethiobiotin. 8-Amino-7-(carboxyamino)nonanoate + ATP <=> Dethiobiotin + ADP + Orthophosphate (R12934, EC 6.3.3.3). Catalysed by dethiobiotin synthetase: bioD.
L-Glutamate => gamma-L-Glutamyl-L-cysteine. ATP + L-Glutamate + L-Cysteine <=> ADP + Orthophosphate + gamma-L-Glutamyl-L-cysteine (R00894, EC 6.3.2.2). Catalysed by glutamate---cysteine ligase: BN159_1329.
D-Ribose 5-phosphate + D-Glyceraldehyde 3-phosphate + L-Glutamine => Pyridoxal phosphate. D-Ribose 5-phosphate + D-Glyceraldehyde 3-phosphate + L-Glutamine <=> Pyridoxal phosphate + L-Glutamate + 3 H2O + Orthophosphate (R10089, EC 4.3.3.6). Catalysed by pyridoxal 5'-phosphate synthase pdxS subunit: pdxS (BN159_7066); pyridoxal 5'-phosphate synthase pdxT subunit: pdxT (BN159_7067).
7,8-Dihydroneopterin 3'-triphosphate => 7,8-Dihydroneopterin. 7,8-Dihydroneopterin 3'-triphosphate + 3 H2O <=> 7,8-Dihydroneopterin + 3 Orthophosphate (R04620, EC 3.1.3.1). Catalysed by alkaline phosphatase D: phoD1 (BN159_5699), phoD3 (BN159_6142), pld (BN159_6375), BN159_7316.
Chorismate => 4-Amino-4-deoxychorismate. Chorismate + L-Glutamine <=> 4-Amino-4-deoxychorismate + L-Glutamate (R01716, EC 2.6.1.85). Catalysed by para-aminobenzoate synthetase component II: trpG (BN159_4483); para-aminobenzoate synthetase component I: BN159_7038.
Phylloquinone => Phylloquinol. Phylloquinone + NADH + H+ <=> Phylloquinol + NAD+ (R03816, EC 1.6.5.2). Catalysed by NAD(P)H dehydrogenase (quinone): BN159_7977; NAD(P)H dehydrogenase (quinone): BN159_0994, qorB (BN159_3783).
Heme => Heme O. Heme + H2O + trans,trans-Farnesyl diphosphate <=> Heme O + Diphosphate (R07411, EC 2.5.1.141). Catalysed by heme o synthase: ctaB (BN159_6556).
Heme O => Heme A. Heme O + H2O + 2 Acceptor <=> Heme A + 2 Reduced acceptor (R07412, EC 1.17.99.9). Catalysed by heme a synthase: BN159_6560.
GTP => 7,8-Dihydroneopterin 3'-triphosphate. GTP + H2O <=> 7,8-Dihydroneopterin 3'-triphosphate + Formate (R00424, EC 3.5.4.16). Catalysed by GTP cyclohydrolase IA: folE (BN159_4057).
4-Methyl-5-(2-phosphooxyethyl)thiazole + 4-Amino-5-hydroxymethyl-2-methylpyrimidine diphosphate => Thiamin monophosphate. 4-Amino-5-hydroxymethyl-2-methylpyrimidine diphosphate + 4-Methyl-5-(2-phosphooxyethyl)thiazole <=> Diphosphate + Thiamin monophosphate (R03223, EC 2.5.1.3). Catalysed by thiamine-phosphate pyrophosphorylase: thiE.
Menaquinone => Menaquinol. Menaquinone + H+ + NADH <=> Menaquinol + NAD+ (R02964, EC 1.6.5.2). Catalysed by NAD(P)H dehydrogenase (quinone): BN159_7977; NAD(P)H dehydrogenase (quinone): BN159_0994, qorB.
NAD+ => NADP+. ATP + NAD+ <=> ADP + NADP+ (R00104, EC 2.7.1.23). Catalysed by NAD+ kinase: ppnK2 (BN159_6752).
Tetrahydrofolate <=> THF-L-glutamate. ATP + Tetrahydrofolate + L-Glutamate <=> ADP + Orthophosphate + THF-L-glutamate (R00942, EC 6.3.2.17). Catalysed by dihydrofolate synthase / folylpolyglutamate synthase: BN159_5678.
4-Amino-5-hydroxymethyl-2-methylpyrimidine => 4-Amino-2-methyl-5-(phosphooxymethyl)pyrimidine. ATP + 4-Amino-5-hydroxymethyl-2-methylpyrimidine <=> ADP + 4-Amino-2-methyl-5-(phosphooxymethyl)pyrimidine (R03471, EC 2.7.1.49). Catalysed by hydroxymethylpyrimidine/phosphomethylpyrimidine kinase: thiD.
Enzyme N6-(dihydrolipoyl)lysine <=> Enzyme N6-(lipoyl)lysine. Enzyme N6-(dihydrolipoyl)lysine + NAD+ <=> Enzyme N6-(lipoyl)lysine + NADH + H+ (R07618, EC 1.8.1.4). Catalysed by dihydrolipoyl dehydrogenase: lpd (BN159_1004), BN159_6251.
L-Methionine => S-Adenosyl-L-methionine. Orthophosphate + Diphosphate + S-Adenosyl-L-methionine <=> ATP + L-Methionine + H2O (R00177, EC 2.5.1.6). Catalysed by S-adenosylmethionine synthetase: metK (BN159_7112).
Nicotinamide => Nicotinate. Nicotinamide + H2O <=> Nicotinate + Ammonia (R01268, EC 3.5.1.19). Catalysed by nicotinamidase/pyrazinamidase: BN159_5371.
Nicotinate => Nicotinate D-ribonucleotide. Nicotinate D-ribonucleotide + Diphosphate + ADP + Orthophosphate <=> Nicotinate + 5-Phospho-alpha-D-ribose 1-diphosphate + ATP + H2O + H+ (R01724, EC 6.3.4.21). Catalysed by nicotinate phosphoribosyltransferase: pncB1 (BN159_5372).
Cob(I)alamin => Cobamide coenzyme. ATP + Cob(I)alamin <=> Triphosphate + Cobamide coenzyme (R01492, EC 2.5.1.17). Catalysed by cob(I)alamin adenosyltransferase: BN159_3031; cob(I)alamin adenosyltransferase: cobA.
3-(4-Hydroxyphenyl)pyruvate => Homogentisate. 3-(4-Hydroxyphenyl)pyruvate + Oxygen <=> Homogentisate + CO2 (R02521, EC 1.13.11.27). Catalysed by 4-hydroxyphenylpyruvate dioxygenase: BN159_1814, hpd (BN159_5362).
L-Cysteine => [Enzyme]-S-sulfanylcysteine. [Enzyme]-cysteine + L-Cysteine <=> [Enzyme]-S-sulfanylcysteine + L-Alanine (R07460, EC 2.8.1.7). Catalysed by cysteine desulfurase: iscS1 (BN159_2917), iscS3 (BN159_4297), BN159_6278.
THF-polyglutamate <=> THF-polyglutamate. ATP + THF-polyglutamate(n) + L-Glutamate <=> ADP + Orthophosphate + THF-polyglutamate(n+1) (R04241, EC 6.3.2.17). Catalysed by dihydrofolate synthase / folylpolyglutamate synthase: BN159_5678.

[Other genes on the map]
folK (BN159_4055): 2-amino-4-hydroxy-6-hydroxymethyldihydropteridinepyrophosphokinase [K00950; EC 2.7.6.3]

The pathway described above: Biosynthesis of cofactors - Streptomyces davaonensis
KEGG pathway sdv01240

[Modules complete in this genome]
Adenine ribonucleotide biosynthesis, IMP => ADP,ATP (M00049)
Pyrimidine ribonucleotide biosynthesis, UMP => UDP/UTP,CDP/CTP (M00052)
NAD biosynthesis, aspartate => quinolinate => NAD (M00115)
Pantothenate biosynthesis, valine/L-aspartate => pantothenate (M00119)
Coenzyme A biosynthesis, pantothenate => CoA (M00120)
Cobalamin biosynthesis, cobyrinate a,c-diamide => cobalamin (M00122)
Biotin biosynthesis, pimeloyl-ACP/CoA => biotin (M00123)
Siroheme biosynthesis, glutamyl-tRNA => siroheme (M00846)
Lipoic acid biosynthesis, plants and bacteria, octanoyl-ACP => dihydrolipoyl-E2/H (M00881)
Heme biosynthesis, bacteria, glutamyl-tRNA => coproporphyrin III => heme (M00926)
Pyridoxal phosphate biosynthesis, R5P + glyceraldehyde-3P + glutamine => pyridoxal-P (M00916)
Menaquinone biosynthesis, futalosine pathway (M00930)
